One subsystem of Path2Models BMID000000141722, a genome-scale metabolic model of Anaerococcus prevotii (strain ATCC 9321 / DSM 20548 / JCM 6508 / PC1): 2 reactions and 1 gene.
The model assigns no subsystems; reactions are grouped by the KEGG pathway of their KEGG reaction, so a group may be only a fragment of its pathway. Arrows are two-way because the pipeline did not curate directions.

1. L-tyrosine:2-oxoglutarate aminotransferase, EC 2.6.1.1, 2.6.1.5, 2.6.1.57, 2.6.1.9
   2-oxoglutarate + L-tyrosine zwitterion <-> 3-(4-hydroxyphenyl)pyruvate + L-glutamate  (intracellular)
   Genes: Apre_1502

2. L-Tyrosine:oxygen oxidoreductase (deaminating), EC 1.4.3.2
   H(+) + H2O + dioxygen + L-tyrosine zwitterion <-> H(+) + NH4(+) + 3-(4-hydroxyphenyl)pyruvate + hydrogen peroxide  (intracellular)
   Genes: Apre_1502

Subsystem: Isoquinoline alkaloid biosynthesis